# Cardiolipin Biosynthesis CL(16:0/16:0/18:0/18:2(9Z,12Z)) (SMP0077176, PW078192)

Organism: Bos taurus
Category: Metabolite Pathway / Metabolic
Propagated by homology from SMP0026979

## Summary
Cardiolipin (CL) is an important component of the inner mitochondrial membrane where it constitutes about 20% of the total lipid composition. It is essential for the optimal function of numerous enzymes that are involved in mitochondrial energy metabolism. (Wikipedia) Cardiolipin biosynthesis occurs mainly in the mitochondria, but there also exists an alternative synthesis route for CDP-diacylglycerol that takes place in the endoplasmic reticulum. This second route may supplement this pathway. All membrane-localized enzymes are coloured dark green in the image. First, dihydroxyacetone phosphate (or glycerone phosphate) from glycolysis is used by the cytosolic enzyme glycerol-3-phosphate dehydrogenase [NAD(+)] to synthesize sn-glycerol 3-phosphate. Second, the mitochondrial outer membrane enzyme glycerol-3-phosphate acyltransferase esterifies an acyl-group to the sn-1 position of sn-glycerol 3-phosphate to form 1-acyl-sn-glycerol 3-phosphate (lysophosphatidic acid or LPA). Third, the enzyme 1-acyl-sn-glycerol-3-phosphate acyltransferase converts LPA into phosphatidic acid (PA or 1,2-diacyl-sn-glycerol 3-phosphate) by esterifying an acyl-group to the sn-2 position of the glycerol backbone. PA is then transferred to the inner mitochondrial membrane to continue cardiolipin synthesis. Fourth, magnesium-dependent phosphatidate cytidylyltransferase catalyzes the conversion of PA into CDP-diacylglycerol. Fifth, CDP-diacylglycerol--glycerol-3-phosphate 3-phosphatidyltransferase synthesizes phosphatidylglycerophosphate (PGP). Sixth, phosphatidylglycerophosphatase and protein-tyrosine phosphatase dephosphorylates PGP to form phosphatidylglycerol (PG). Last, cardiolipin synthase catalyzes the synthesis of cardiolipin by transferring a phosphatidyl group from a second CDP-diacylglycerol to PG. It requires a divalent metal cation cofactor.

## Reactions
1. NADH + Dihydroxyacetone phosphate + Hydrogen Ion => NAD + Glycerol 3-phosphate; catalysed by Glycerol-3-phosphate dehydrogenase [NAD(+)], cytoplasmic (GPD1)
2. Palmityl-CoA + Glycerol 3-phosphate => Coenzyme A + LPA(16:0/0:0); catalysed by Dihydroxyacetone phosphate acyltransferase (GNPAT)
3. Palmityl-CoA + LPA(16:0/0:0) => Coenzyme A + PA(16:0/16:0); catalysed by 1-acyl-sn-glycerol-3-phosphate acyltransferase delta (AGPAT4)
4. Transport: PA(16:0/16:0) [Mitochondrial Outer Membrane] => PA(16:0/16:0) [Mitochondrial Inner Membrane]
5. Cytidine triphosphate + PA(16:0/16:0) => Pyrophosphate + CDP-DG(16:0/16:0); catalysed by Phosphatidate cytidylyltransferase 2 (CDS2); EC 2.7.7.41
6. Glycerol 3-phosphate + CDP-DG(16:0/16:0) => Cytidine monophosphate + PGP(16:0/16:0); catalysed by CDP-diacylglycerol--glycerol-3-phosphate 3-phosphatidyltransferase, mitochondrial (PGS1); EC 2.7.8.5
7. Water + PGP(16:0/16:0) => PG(16:0/16:0) + Phosphate; catalysed by Protein tyrosine phosphatase, mitochondrial 1 (PTPMT1)
8. PG(16:0/16:0) + CDP-DG(18:0/18:2(9Z,12Z)) => Cytidine monophosphate + CL(16:0/16:0/18:0/18:2(9Z,12Z)); catalysed by CRLS1 protein (CRLS1)

## Linked pathways
Glycolysis via Dihydroxyacetone phosphate

## Proteins
Glycerol-3-phosphate dehydrogenase [NAD(+)], cytoplasmic (GPD1, Q5EA88); Phosphatidate cytidylyltransferase 2 (CDS2, A0JNC1); Dihydroxyacetone phosphate acyltransferase (GNPAT, A4IF87); CDP-diacylglycerol--glycerol-3-phosphate 3-phosphatidyltransferase, mitochondrial (PGS1, Q2KJ28); CRLS1 protein (CRLS1, A5PJS7); Protein tyrosine phosphatase, mitochondrial 1 (PTPMT1, Q2NKZ7); 1-acyl-sn-glycerol-3-phosphate acyltransferase delta (AGPAT4, Q5E9R2)

## Metabolites
CDP-DG(16:0/16:0); CDP-DG(18:0/18:2(9Z,12Z)); CL(16:0/16:0/18:0/18:2(9Z,12Z)); Coenzyme A; Cytidine monophosphate; Cytidine triphosphate; Dihydroxyacetone phosphate; Glycerol 3-phosphate; Hydrogen Ion; LPA(16:0/0:0); NAD; NADH; PA(16:0/16:0); PG(16:0/16:0); PGP(16:0/16:0); Palmityl-CoA; Phosphate; Pyrophosphate; Water

## References
PMID 22409430, PMID 16305752, PMID 19393038